EMBL GEMs Erythrobacter litoralis DSM 8509: Glycine and Serine Metabolism
Organism: Erythrobacter litoralis DSM 8509
9 reactions and 6 genes.
The model file names no subsystems; reactions are grouped by the subsystem or pathway that their identifiers have in BiGG, VMH, KEGG or MetaCyc, so a group may be only a fragment of its pathway.

1. D-serine dehydrogenase
   NADP+ + D-Serine <=> 2-Aminomalonate semialdehyde + H+ + NADPH  (cytosol)
   Genes: WP_034904512.1

2. L-serine dehydrogenase, EC 1.1.1.276
   NADP+ + L-Serine <=> 2-Aminomalonate semialdehyde + H+ + NADPH  (cytosol)
   Genes: WP_034904512.1

3. Glycerate kinase, EC 2.7.1.31
   ATP + (R)-Glycerate => D-Glycerate 2-phosphate + ADP + H+  (cytosol)

4. Phosphoglycerate dehydrogenase, EC 1.1.1.95
   3-Phospho-D-glycerate + NAD+ => 3-Phosphohydroxypyruvate + H+ + NADH  (cytosol)
   Genes: WP_034903620.1

5. Phosphoserine transaminase, EC 2.6.1.52
   3-Phosphohydroxypyruvate + L-Glutamate => 2-Oxoglutarate + O-Phospho-L-serine  (cytosol)
   Genes: WP_034903617.1

6. Phosphoserine phosphatase (L-serine), EC 3.1.3.3
   H2O + O-Phospho-L-serine => Phosphate + L-Serine  (cytosol)
   Genes: WP_081845533.1

7. Glycine hydroxymethyltransferase, reversible, EC 2.1.2.1
   L-Serine + 5,6,7,8-Tetrahydrofolate <=> Glycine + H2O + 5,10-Methylenetetrahydrofolate  (cytosol)
   Genes: WP_034901326.1

8. Glycine C-acetyltransferase, EC 2.3.1.37
   Acetyl-CoA + Glycine <=> L-2-Amino-3-oxobutanoate + CoA  (cytosol)

9. L-serine deaminase, EC 4.3.1.19
   L-Serine => Ammonium + Pyruvate  (cytosol)
   Genes: WP_034903447.1

Genes: WP_034904512.1, WP_034901326.1, WP_034903620.1, WP_034903617.1, WP_081845533.1, WP_034903447.1